One subsystem of SRR9274601.asm1 (Gibbons-Lab/2021_microbiome_course_data), a genome-scale metabolic model of an organism or community that the file does not name: 21 reactions and 25 genes.
The model file names no subsystems; reactions are grouped by the subsystem or pathway that their identifiers have in BiGG, VMH, KEGG or MetaCyc, so a group may be only a fragment of its pathway.

- 2-Amino-4-hydroxy-6-(erythro-1,2,3-trihydroxypropyl)dihydropteridine triphosphate + 3 H2O → Dihydroneopterin + 2 H+ + 3 Phosphate in the cytosol. Alkaline phosphatase (Dihydroneopterin), encoded by k141_7_26.
- GTP + 3 H2O → 2 5 Diamino 6 hydroxy 4 5 phosphoribosylamino pyrimidine + Formate + 2 H+ + Diphosphate in the cytosol. GTP cyclohydrolase II, encoded by k141_169_16.
- ATP + GTP → AMP + Guanosine 3'-diphosphate 5'-triphosphate + H+ in the cytosol. ATP:GTP 3'-diphosphotransferase (EC 2.7.6.5), encoded by k141_244_33.
- 6-hydroxymethyl dihydropterin + ATP → 6-hydroxymethyl-dihydropterin pyrophosphate + AMP + H+ in the cytosol. 6-hydroxymethyl-dihydropterin pyrophosphokinase, encoded by k141_265_12.
- ATP + H+ + Lipoate → Lipoyl-AMP + Diphosphate in the cytosol. Lipoate-ATP adenylate transferase, encoded by k141_127_132.
- H2O + NMN → Phosphate + N Ribosylnicotinamide in the cytosol. Nicotinamide ribonucleotide phosphohydrolase, encoded by k141_255_109.
- Phosphate + N Ribosylnicotinamide ⇌ Nicotinamide + Alpha-D-Ribose 1-phosphate + H+ in the cytosol. Purine-nucleoside phosphorylase, encoded by k141_170_101.
- Nicotinate D-ribonucleoside + Phosphate ⇌ Nicotinate + Alpha-D-Ribose 1-phosphate + H+ in the cytosol. Nucleotide phosphatase, encoded by k141_170_101.
- Beta-Alanine + ATP + (R)-Pantoate → AMP + (R)-Pantothenate + Diphosphate + H+ in the cytosol. Pantothenate synthase, encoded by k141_55_15.
- D-4'-Phosphopantothenate + CTP + L-Cysteine → N-((R)-4-Phosphopantothenoyl)-L-cysteine + CMP + Diphosphate + H+ in the cytosol. Phosphopantothenate-cysteine ligase, encoded by k141_205_6.
- ATP + Pyridoxal → ADP + Pyridoxal 5'-phosphate + H+ in the cytosol. Pyridoxal kinase, encoded by k141_117_54.
- ATP + Riboflavin C17H20N4O6 → ADP + FMN C17H19N4O9P + H+ in the cytosol. Riboflavin kinase, encoded by k141_103_33.
- ATP + FMN C17H19N4O9P + H+ → Flavin adenine dinucleotide oxidized + Diphosphate in the cytosol. FMN adenylyltransferase, encoded by k141_103_33.
- 4-(1-D-Ribitylamino)-5-aminouracil + 3,4-dihydroxy-2-butanone 4-phosphate → 6,7-Dimethyl-8-(1-D-ribityl)lumazine + 2 H2O + Phosphate in the cytosol. Riboflavin synthase, encoded by k141_237_15.
- Fe2+ + Staphyloferrin A ⇌ Iron bound extracellular staphyloferrin A in the extracellular space. Staphyloferrin A Mediated Iron Acquisition, encoded by k141_253_13.
- Fe2+ + Staphyloferrin B ⇌ Iron bound extracellular staphyloferrin B in the extracellular space. Staphyloferrin B Mediated Iron Acquisition, encoded by k141_253_13.
- 2 Superoxide anion + 2 H+ → Hydrogen peroxide + O2 in the cytosol. Superoxide dismutase, encoded by k141_151_104.
- Hydrogen peroxide + Reduced thioredoxin → 2 H2O + Oxidized thioredoxin in the cytosol. Hydrogen peroxide reductase (thioredoxin) (EC 1.11.1.15, 1.11.1.16), encoded by k141_149_32 or k141_173_34 or k141_204_108 or k141_284_33 or k141_43_96 or (k141_149_32 and k141_284_33) or (k141_173_34 and k141_61_15) or (k141_284_33 and k141_43_96) or (k141_43_96 and k141_61_15) or (k141_149_31 and k141_149_32 and k141_173_34) or (k141_149_32 and k141_284_33 and k141_43_96).
- GcvH N6-(lipoyl)lysine + Glycine + H+ → CO2 + S-Aminomethyldihydrolipoylprotein (gcvH) in the cytosol. Glycine-cleavage complex, encoded by k141_103_21 and k141_281_61.
- S-Aminomethyldihydrolipoylprotein (gcvH) + 5,6,7,8-Tetrahydrofolate → Dihydrolipolprotein (gcvH) + 5,10-Methylenetetrahydrofolate + Ammonium in the cytosol. Glycine cleavage complex, encoded by k141_103_21 and k141_252_7.
- Dihydrolipolprotein (gcvH) + Nicotinamide adenine dinucleotide ⇌ GcvH N6-(lipoyl)lysine + H+ + Nicotinamide adenine dinucleotide - reduced in the cytosol. Glycine-cleavage complex, encoded by k141_103_21 and k141_127_133.

Genes: k141_7_26, k141_103_33, k141_103_21, k141_281_61, k141_252_7, k141_127_133, k141_169_16, k141_244_33, k141_265_12, k141_127_132, k141_255_109, k141_170_101, k141_55_15, k141_205_6, k141_117_54, k141_237_15, k141_253_13, k141_151_104, k141_149_32, k141_173_34, k141_204_108, k141_284_33, k141_43_96, k141_61_15, k141_149_31

Subsystem: Cofactor and Prosthetic Group Metabolism